Organism: Aeromonas hydrophila subsp. hydrophila ATCC 7966
Category: Metabolite Pathway / Metabolic
Propagated by homology from SMP0000903

Summary
The degradation of galactose, also known as Leloir pathway, requires 3 main enzymes once Beta-D-galactose has been converted to galactose through an Aldose-1-epimerase. These are: galactokinase , galactose-1-phosphate uridylyltransferase and UDP-glucose 4-epimerase. Beta-D-galactose can be uptaken from the environment through a galactose proton symporter. It can also be produced by lactose degradation involving a lactose permease to uptake lactose from the environment and a beta-galactosidase to turn lactose into Beta-D-galactose. Galactose is degraded through the following process: Beta-D-galactose is introduced into the cytoplasm through a galactose proton symporter, or it can be synthesized from an alpha lactose that is introduced into the cytoplasm through a lactose permease. Alpha lactose interacts with water through a beta-galactosidase resulting in a beta-D-glucose and beta-D-galactose. Beta-D-galactose is isomerized into D-galactose. D-Galactose undergoes phosphorylation through a galactokinase, hence producing galactose 1 phosphate. On the other side of the pathway, a gluose-1-phosphate (product of the interaction of alpha-D-glucose 6-phosphate with a phosphoglucomutase resulting in a alpha-D-glucose-1-phosphate, an isomer of Glucose 1-phosphate, or an isomer of Beta-D-glucose 1-phosphate) interacts with UTP and a hydrogen ion in order to produce a uridine diphosphate glucose. This is followed by the interaction of galactose-1-phosphate with an established amount of uridine diphosphate glucose through a galactose-1-phosphate uridylyltransferase, which in turn output a glucose-1-phosphate and a uridine diphosphate galactose. The glucose -1-phosphate is transformed into a uridine diphosphate glucose through UTP--glucose-1-phosphate uridylyltransferase. The product, uridine diphosphate glucose, can undergo a reversible reaction in which it can be turned into uridine diphosphategalactose through an UDP-glucose 4-epimerase, and so the cycle can keep going as long as more lactose or galactose is imported into the cell.

Pathway: Galactose Degradation/Leloir Pathway (SMP0435735)